One subsystem of 174.80 (emmamglass/PATHGENN), a genome-scale metabolic model of Leptospira borgpetersenii: 15 reactions and 17 genes.
The model file names no subsystems; reactions are grouped by the subsystem or pathway that their identifiers have in BiGG, VMH, KEGG or MetaCyc, so a group may be only a fragment of its pathway.
Identifiers like lbj:LBJ_0900 are KEGG genes, often of other species, which seem to stand in for this genome's matching genes.

1. CoA:apo-[acyl-carrier-protein] pantetheinephosphotransferase, EC 2.7.8.-, 2.7.8.7
   apo-ACP + CoA <=> Adenosine 3-5-bisphosphate + ACP  (cytosol)
   Genes: lbj:LBJ_0900 or nci:NCTC10296_00707

2. Acetolactate Synthase, EC 2.2.1.6
   2 Pyruvate + H+ => ALCTT + CO2  (cytosol)
   Genes: lbj:LBJ_1076 or rub:GBA63_11955 or lbj:LBJ_1077

3. 2,3-Dihydroxy-3-Methylbutanoate:Nadp+ Oxidoreductase (Isomerizing), EC 1.1.1.86
   NADPH + H+ + ALCTT <=> 2,3-Dihydroxy-isovalerate + NADP  (cytosol)
   Genes: lbj:LBJ_2914

4. 2,3-Dihydroxy-3-methylbutanoate hydro-lyase, EC 4.2.1.9
   2,3-Dihydroxy-isovalerate => H2O + 3-Methyl-2-oxobutanoate  (cytosol)
   Genes: lbj:LBJ_2063

5. 3-CH3-2-OXOBUTANOATE-OH-CH3-XFER-RXN, EC 2.1.2.11
   H2O + 3-Methyl-2-oxobutanoate + 5-10-Methylenetetrahydrofolate <=> 2-Dehydropantoate + Tetrahydrofolate  (cytosol)
   Genes: lbl:LBL_2729

6. (R)-Pantoate:NADP+ 2-oxidoreductase, EC 1.1.1.169
   Pantoate + NADP <=> NADPH + H+ + 2-Dehydropantoate  (cytosol)
   Genes: sdz:Asd1617_00381 or lbl:LBL_2834

7. ATP:pantothenate 4'-phosphotransferase, EC 2.7.1.33, 2.7.1.34
   Pantetheine + ATP <=> Phosphopantetheine + ADP + H+  (cytosol)
   Genes: lbj:LBJ_0491

8. Pantetheine-Phosphate Adenylyltransferase, EC 2.7.7.3
   ATP + Phosphopantetheine => PPi + Dephospho-CoA  (cytosol)
   Genes: lbj:LBJ_2884

9. Dephospho-Coa Kinase, EC 2.7.1.24
   Dephospho-CoA + ATP => ADP + CoA + H+  (cytosol)
   Genes: lmay:DPV73_08980 or amo:Anamo_1411

10. Dephospho-CoA nucleotidohydrolase, EC 3.6.1.9
   H2O + Dephospho-CoA <=> AMP + 2 H+ + Phosphopantetheine  (cytosol)
   Genes: bsun:A4G13_10170

11. ATP:pantothenate 4'-phosphotransferase, EC 2.7.1.33
   N-Pantothenoylcysteine + ATP <=> ADP + H+ + (R)-4'-Phosphopantothenoyl-L-cysteine  (cytosol)
   Genes: lbj:LBJ_0491

12. N-[(R)-4'-Phosphopantothenoyl]-L-cysteine carboxy-lyase, EC 4.1.1.36
   (R)-4'-Phosphopantothenoyl-L-cysteine + H+ => Phosphopantetheine + CO2  (cytosol)
   Genes: lbl:LBL_2685

13. ATP:pantothenate 4-phosphotransferase
   H2O [cytosol] + ATP [cytosol] + PAN [extracellular] => ADP [cytosol] + Phosphate [cytosol] + H+ [cytosol] + PAN [cytosol]

14. ATP:pantothenate 4'-phosphotransferase, EC 2.7.1.33
   PAN + ATP <=> 4-phosphopantothenate + ADP + H+  (cytosol)
   Genes: lbj:LBJ_0491

15. (R)-4'-Phosphopantothenate:L-Cysteine Ligase, EC 6.3.2.5
   4-phosphopantothenate + CTP + L-Cysteine => PPi + CMP + 2 H+ + (R)-4'-Phosphopantothenoyl-L-cysteine  (cytosol)
   Genes: lbj:LBJ_0391

Genes: lbl:LBL_2685, lbj:LBJ_0900, nci:NCTC10296_00707, lbj:LBJ_1076, rub:GBA63_11955, lbj:LBJ_1077, lbj:LBJ_0491, lbl:LBL_2729, lmay:DPV73_08980, amo:Anamo_1411, lbj:LBJ_2914, lbj:LBJ_0391, sdz:Asd1617_00381, lbl:LBL_2834, lbj:LBJ_2884, lbj:LBJ_2063, bsun:A4G13_10170

Subsystem: Pantothenate and CoA biosynthesis